Organism: Homo sapiens
Category: Metabolite Pathway / Metabolic

## Summary
A triglyceride (TG, triacylglycerol, TAG, or triacylglyceride) is an ester derived from glycerol and three fatty acids. Triglycerides are the main constituents of body fat in humans and other animals, as well as vegetable fat. They are also present in the blood to enable the bidirectional transference of adipose fat and blood glucose from the liver, and are a major component of human skin oils. (Wikipedia) De novo biosynthesis of triglycerides is also known as the phosphatidic acid pathway, and it is mainly associated with the liver and adipose tissue. All membrane-localized enzymes are coloured dark green in the image. First, dihydroxyacetone phosphate (or glycerone phosphate) from glycolysis is used by the cytosolic enzyme glycerol-3-phosphate dehydrogenase [NAD(+)] to synthesize sn-glycerol 3-phosphate. Second, the mitochondrial outer membrane enzyme glycerol-3-phosphate acyltransferase esterifies an acyl-group to the sn-1 position of sn-glycerol 3-phosphate to form 1-acyl-sn-glycerol 3-phosphate (lysophosphatidic acid or LPA). The next three steps are localized to the endoplasmic reticulum membrane. The enzyme 1-acyl-sn-glycerol-3-phosphate acyltransferase converts LPA into phosphatidic acid (1,2-diacyl-sn-glycerol 3-phosphate) by esterifying an acyl-group to the sn-2 position of the glycerol backbone. Next, magnesium-dependent phosphatidate phosphatase catalyzes the conversion of phosphatidic acid into diacylglycerol. Last, the enzyme diacylglycerol O-acyltransferase synthesizes triacylglycerol from diacylglycerol and a fatty acyl-CoA.

## Proteins
Glycerol-3-phosphate acyltransferase 1, mitochondrial (GPAM, Q9HCL2); Glycerol-3-phosphate dehydrogenase [NAD(+)], cytoplasmic (GPD1, P21695); 1-acyl-sn-glycerol-3-phosphate acyltransferase alpha (AGPAT1, Q99943); Diacylglycerol O-acyltransferase 1 (DGAT1, O75907); Phosphatidate phosphatase LPIN1 (LPIN1, Q14693)

## Metabolites
Coenzyme A; DG(16:0/14:1(9Z)/0:0); Dihydroxyacetone phosphate; Glycerol 3-phosphate; Hydrogen Ion; LPA(16:0/0:0); Myristoleoyl-CoA; NAD; NADH; Nervonoyl-CoA; PA(16:0/14:1(9Z)); Palmityl-CoA; Phosphate; TG(16:0/14:1(9Z)/24:1(15Z)); Water

## Reactions and transport
1. NADH + Dihydroxyacetone phosphate + Hydrogen Ion => NAD + Glycerol 3-phosphate; enzyme: Glycerol-3-phosphate dehydrogenase [NAD(+)], cytoplasmic (GPD1)
2. Palmityl-CoA + Glycerol 3-phosphate => Coenzyme A + LPA(16:0/0:0); enzyme: Glycerol-3-phosphate acyltransferase 1, mitochondrial (GPAM)
3. Myristoleoyl-CoA + LPA(16:0/0:0) => Coenzyme A + PA(16:0/14:1(9Z)); enzyme: 1-acyl-sn-glycerol-3-phosphate acyltransferase alpha (AGPAT1)
4. Water + PA(16:0/14:1(9Z)) => DG(16:0/14:1(9Z)/0:0) + Phosphate; enzyme: Phosphatidate phosphatase LPIN1 (LPIN1)
5. Nervonoyl-CoA + DG(16:0/14:1(9Z)/0:0) => Coenzyme A + TG(16:0/14:1(9Z)/24:1(15Z)); enzyme: Diacylglycerol O-acyltransferase 1 (DGAT1)

## Linked pathways
Glycolysis via Dihydroxyacetone phosphate

## References
PMID 18238778, PMID 21873652, PMID 16214399, PMID 8944226, PMID 24549054, PMID 7772607, PMID 14702039, PMID 17974005

Pathway: De Novo Triacylglycerol Biosynthesis TG(16:0/14:1(9Z)/24:1(15Z)) (SMP0017776, PW018651)